# Nucleotide metabolism - Cutibacterium modestum
KEGG pathway prl01232
Organism: Cutibacterium modestum (Prokaryotes > Bacteria > Actinomycetota > Cutibacterium)
Genes are placed on KEGG's reference pathway by orthology. The organism may not use every step.
Class: Pathway map

## Deoxyribonucleotide biosynthesis, ADP/GDP/CDP/UDP => dATP/dGTP/dCTP/dUTP (module M00053, complete in this genome)
(1) ADP => dADP. dADP + Thioredoxin disulfide + H2O <=> Thioredoxin + ADP (R02017, EC 1.17.4.1). Catalysed by ribonucleoside-diphosphate reductase alpha chain: BCB70_01695, BCB70_07840; ribonucleoside-diphosphate reductase beta chain: BCB70_07835.
(2) dADP <=> dATP. ATP + dADP <=> ADP + dATP (R01137, EC 2.7.4.6). Catalysed by nucleoside-diphosphate kinase: BCB70_00715.
(3) New starting compound: GDP => dGDP. dGDP + Thioredoxin disulfide + H2O <=> GDP + Thioredoxin (R02019, EC 1.17.4.1). Catalysed by ribonucleoside-diphosphate reductase alpha chain: BCB70_01695, BCB70_07840; ribonucleoside-diphosphate reductase beta chain: BCB70_07835.
(4) dGDP <=> dGTP. ATP + dGDP <=> ADP + dGTP (R01857, EC 2.7.4.6). Catalysed by nucleoside-diphosphate kinase: BCB70_00715.
(5) New starting compound: CDP => dCDP. dCDP + Thioredoxin disulfide + H2O <=> Thioredoxin + CDP (R02024, EC 1.17.4.1). Catalysed by ribonucleoside-diphosphate reductase alpha chain: BCB70_01695, BCB70_07840; ribonucleoside-diphosphate reductase beta chain: BCB70_07835.
(6) dCDP <=> dCTP. ATP + dCDP <=> ADP + dCTP (R02326, EC 2.7.4.6). Catalysed by nucleoside-diphosphate kinase: BCB70_00715.
(7) New starting compound: UDP <=> dUDP. dUDP + Thioredoxin disulfide + H2O <=> Thioredoxin + UDP (R02018, EC 1.17.4.1). Catalysed by ribonucleoside-diphosphate reductase alpha chain: BCB70_01695, BCB70_07840; ribonucleoside-diphosphate reductase beta chain: BCB70_07835.
(8) dUDP <=> dUTP. ATP + dUDP <=> ADP + dUTP (R02331, EC 2.7.4.6). Catalysed by nucleoside-diphosphate kinase: BCB70_00715.

## Pyrimidine deoxyribonucleotide biosynthesis, UDP => dTTP (module M00938, complete in this genome)
(1) UDP <=> dUDP. Reaction R02018 (BCB70_01695, BCB70_07840, BCB70_07835), as in step 7 of module M00053.
(2) dUDP <=> dUTP. Reaction R02331 (BCB70_00715), as in step 8 of module M00053.
(3) dUTP => dUMP. dUTP + H2O <=> dUMP + Diphosphate (R02100, EC 3.6.1.23). Catalysed by dUTP diphosphatase: BCB70_01865.
(4) dUMP => dTMP. dUMP + 5,10-Methylenetetrahydrofolate <=> Dihydrofolate + dTMP (R02101, EC 2.1.1.45). Catalysed by thymidylate synthase: BCB70_10070.
(5) dTMP => dTDP. ATP + dTMP <=> ADP + dTDP (R02094, EC 2.7.4.9). Catalysed by dTMP kinase: BCB70_05380.
(6) dTDP <=> dTTP. ATP + dTDP <=> ADP + dTTP (R02093, EC 2.7.4.6). Catalysed by nucleoside-diphosphate kinase: BCB70_00715.

## Guanine ribonucleotide biosynthesis, IMP => GDP,GTP (module M00050, complete in this genome)
(1) IMP => Xanthosine 5'-phosphate. IMP + NAD+ + H2O <=> Xanthosine 5'-phosphate + NADH + H+ (R01130, EC 1.1.1.205). Catalysed by IMP dehydrogenase: BCB70_09540, BCB70_09545.
(2) Xanthosine 5'-phosphate => GMP. ATP + Xanthosine 5'-phosphate + Ammonia <=> AMP + Diphosphate + GMP (R01230, EC 6.3.5.2). Catalysed by GMP synthase (glutamine-hydrolysing): BCB70_05325, BCB70_09560. Alternatively: ATP + Xanthosine 5'-phosphate + L-Glutamine + H2O <=> AMP + Diphosphate + GMP + L-Glutamate (R01231, EC 6.3.5.2). Catalysed by GMP synthase (glutamine-hydrolysing): BCB70_05325, BCB70_09560.
(3) GMP <=> GDP. ATP + GMP <=> ADP + GDP (R00332, EC 2.7.4.8). Catalysed by guanylate kinase: BCB70_02540.
(4) GDP <=> GTP. ATP + GDP <=> ADP + GTP (R00330, EC 2.7.4.6). Catalysed by nucleoside-diphosphate kinase: BCB70_00715.

## Adenine ribonucleotide biosynthesis, IMP => ADP,ATP (module M00049, complete in this genome)
(1) IMP => N6-(1,2-Dicarboxyethyl)-AMP. GTP + IMP + L-Aspartate <=> GDP + Orthophosphate + N6-(1,2-Dicarboxyethyl)-AMP (R01135, EC 6.3.4.4). Catalysed by adenylosuccinate synthase: BCB70_08445.
(2) N6-(1,2-Dicarboxyethyl)-AMP => AMP. N6-(1,2-Dicarboxyethyl)-AMP <=> Fumarate + AMP (R01083, EC 4.3.2.2). Catalysed by adenylosuccinate lyase: BCB70_08460.
(3) AMP <=> ADP. ATP + AMP <=> 2 ADP (R00127, EC 2.7.4.3). Catalysed by adenylate kinase: BCB70_09215.
(4) ADP <=> ATP. ATP + NDP <=> ADP + Nucleoside triphosphate (R00331, EC 2.7.4.6). Catalysed by nucleoside-diphosphate kinase: BCB70_00715.

## Pyrimidine ribonucleotide biosynthesis, UMP => UDP/UTP,CDP/CTP (module M00052, partly present)
(1) UMP <=> UDP. Reaction R00158. No gene is listed for this step.
(2) UDP <=> UTP. ATP + UDP <=> ADP + UTP (R00156, EC 2.7.4.6). Catalysed by nucleoside-diphosphate kinase: BCB70_00715.
(3) UTP => CTP. ATP + UTP + Ammonia <=> ADP + Orthophosphate + CTP (R00571, EC 6.3.4.2). Catalysed by CTP synthase: BCB70_03575. Alternatively: ATP + UTP + L-Glutamine + H2O <=> ADP + Orthophosphate + CTP + L-Glutamate (R00573, EC 6.3.4.2). Catalysed by CTP synthase: BCB70_03575.
(4) CTP <=> CDP. ATP + CDP <=> ADP + CTP (R00570, EC 2.7.4.6). Catalysed by nucleoside-diphosphate kinase: BCB70_00715.

## Adenine ribonucleotide degradation, AMP => Urate (module M00958, partly present)
(1) AMP => IMP. Reaction R00181. No gene is listed for this step.
(2) IMP => Inosine. IMP + H2O <=> Inosine + Orthophosphate (R01126, EC 3.1.3.5). Catalysed by 5'-nucleotidase: BCB70_08640.
(3) From the substrate of step 1: AMP => Adenosine. AMP + H2O <=> Adenosine + Orthophosphate (R00183, EC 3.1.3.5). Catalysed by 5'-nucleotidase: BCB70_08640.
(4) Adenosine => Inosine. Adenosine + H2O <=> Inosine + Ammonia (R01560, EC 3.5.4.4). Catalysed by adenosine deaminase: BCB70_06980; purine-nucleoside/S-methyl-5'-thioadenosine phosphorylase / adenosine deaminase: BCB70_00405.
(5) Inosine <=> Hypoxanthine. Inosine + Orthophosphate <=> Hypoxanthine + alpha-D-Ribose 1-phosphate (R01863, EC 2.4.2.1). Catalysed by purine-nucleoside phosphorylase: BCB70_09780; purine-nucleoside/S-methyl-5'-thioadenosine phosphorylase / adenosine deaminase: BCB70_00405.
(6) Hypoxanthine => Xanthine. Reaction R01768 or R01769. No gene is listed for this step.
(7) Xanthine => Urate. Reaction R02103 or R02107. No gene is listed for this step.

## Guanine ribonucleotide degradation, GMP => Urate (module M00959, partly present)
(1) GMP => Guanosine. GMP + H2O <=> Guanosine + Orthophosphate (R01227, EC 3.1.3.5). Catalysed by 5'-nucleotidase: BCB70_08640.
(2) Guanosine <=> Guanine. Guanosine + Orthophosphate <=> Guanine + alpha-D-Ribose 1-phosphate (R02147, EC 2.4.2.1). Catalysed by purine-nucleoside phosphorylase: BCB70_09780; purine-nucleoside/S-methyl-5'-thioadenosine phosphorylase / adenosine deaminase: BCB70_00405.
(3) Guanine => Xanthine. Reaction R01676. No gene is listed for this step.
(4) Xanthine => Urate. Reaction R02103 or R02107. No gene is listed for this step.

## Further reactions
  Adenine <=> AMP. AMP + Diphosphate <=> Adenine + 5-Phospho-alpha-D-ribose 1-diphosphate (R00190, EC 2.4.2.7). Catalysed by adenine phosphoribosyltransferase: BCB70_02410.
  Hypoxanthine => IMP. IMP + Diphosphate <=> Hypoxanthine + 5-Phospho-alpha-D-ribose 1-diphosphate (R01132, EC 2.4.2.8). Catalysed by hypoxanthine phosphoribosyltransferase: BCB70_05255.
  GMP => IMP. IMP + Ammonia + NADP+ <=> GMP + NADPH + H+ (R01134, EC 1.7.1.7). Catalysed by GMP reductase: BCB70_00120.
  dGTP => Deoxyguanosine. dGTP + H2O <=> Deoxyguanosine + Triphosphate (R01856, EC 3.1.5.1). Catalysed by dGTPase: BCB70_01305.
  dGMP => Deoxyguanosine. dGMP + H2O <=> Deoxyguanosine + Orthophosphate (R01968, EC 3.1.3.5). Catalysed by 5'-nucleotidase: BCB70_08640.
  Deoxyguanosine <=> Guanine. Deoxyguanosine + Orthophosphate <=> Guanine + 2-Deoxy-D-ribose 1-phosphate (R01969, EC 2.4.2.1). Catalysed by purine-nucleoside phosphorylase: BCB70_09780.
  Guanine => GMP. GMP + Diphosphate <=> Guanine + 5-Phospho-alpha-D-ribose 1-diphosphate (R01229, EC 2.4.2.8). Catalysed by hypoxanthine phosphoribosyltransferase: BCB70_05255.
  dGMP <=> dGDP. ATP + dGMP <=> ADP + dGDP (R02090, EC 2.7.4.8). Catalysed by guanylate kinase: BCB70_02540.
  Uracil => UMP. UMP + Diphosphate <=> Uracil + 5-Phospho-alpha-D-ribose 1-diphosphate (R00966, EC 2.4.2.9). Catalysed by uracil phosphoribosyltransferase: BCB70_07475; pyrimidine operon attenuation protein / uracil phosphoribosyltransferase: BCB70_01540.
  UMP => Uridine. UMP + H2O <=> Uridine + Orthophosphate (R00963, EC 3.1.3.5). Catalysed by 5'-nucleotidase: BCB70_08640.
  Uridine => UMP. ATP + Uridine <=> ADP + UMP (R00964, EC 2.7.1.48). Catalysed by uridine kinase: BCB70_09750.
  Uridine => UMP. GTP + Uridine <=> GDP + UMP (R00968, EC 2.7.1.48). Catalysed by uridine kinase: BCB70_09750.
  CMP => Cytidine. CMP + H2O <=> Cytidine + Orthophosphate (R00511, EC 3.1.3.5). Catalysed by 5'-nucleotidase: BCB70_08640.
  Cytidine => CMP. ATP + Cytidine <=> ADP + CMP (R00513, EC 2.7.1.48). Catalysed by uridine kinase: BCB70_09750.
  CMP <=> CDP. ATP + CMP <=> ADP + CDP (R00512, EC 2.7.4.25). Catalysed by CMP/dCMP kinase: BCB70_02650.
  Cytidine => CMP. GTP + Cytidine <=> GDP + CMP (R00517, EC 2.7.1.48). Catalysed by uridine kinase: BCB70_09750.
  Cytidine => Uridine. Cytidine + H2O <=> Uridine + Ammonia (R01878, EC 3.5.4.5). Catalysed by cytidine deaminase: BCB70_09725.
  dCMP => dUMP. dCMP + H2O <=> dUMP + Ammonia (R01663, EC 3.5.4.12). Catalysed by dCMP deaminase: BCB70_08665.
  dUMP => dUDP. ATP + dUMP <=> ADP + dUDP (R02098, EC 2.7.4.9). Catalysed by dTMP kinase: BCB70_05380.
  dUMP => Deoxyuridine. dUMP + H2O <=> Deoxyuridine + Orthophosphate (R02102, EC 3.1.3.5). Catalysed by 5'-nucleotidase: BCB70_08640.
  Deoxyuridine => dUMP. ATP + Deoxyuridine <=> ADP + dUMP (R02099, EC 2.7.1.21). Catalysed by thymidine kinase: BCB70_01840.
  dCMP => Deoxycytidine. dCMP + H2O <=> Deoxycytidine + Orthophosphate (R01664, EC 3.1.3.5). Catalysed by 5'-nucleotidase: BCB70_08640.
  dCMP <=> dCDP. ATP + dCMP <=> ADP + dCDP (R01665, EC 2.7.4.25). Catalysed by CMP/dCMP kinase: BCB70_02650.
  Deoxycytidine => Deoxyuridine. Deoxycytidine + H2O <=> Deoxyuridine + Ammonia (R02485, EC 3.5.4.5). Catalysed by cytidine deaminase: BCB70_09725.
  dTMP => Thymidine. dTMP + H2O <=> Thymidine + Orthophosphate (R01569, EC 3.1.3.5). Catalysed by 5'-nucleotidase: BCB70_08640.
  Thymidine => dTMP. ATP + Thymidine <=> ADP + dTMP (R01567, EC 2.7.1.21). Catalysed by thymidine kinase: BCB70_01840.
  Thymidine <=> Thymine. Thymidine + Orthophosphate <=> Thymine + 2-Deoxy-D-ribose 1-phosphate (R01570, EC 2.4.2.4). Catalysed by thymidine phosphorylase: BCB70_03460.
  dTTP => dTMP. dTTP + H2O <=> dTMP + Diphosphate (R11323, EC 3.6.1.-). Catalysed by nucleoside triphosphate pyrophosphatase: BCB70_09865.
  Inosine => Hypoxanthine. Inosine + H2O <=> Hypoxanthine + D-Ribose (R01770, EC 3.2.2.1). Catalysed by purine nucleosidase: BCB70_08020.
  Adenosine => Adenine. Adenosine + H2O <=> Adenine + D-Ribose (R01245, EC 3.2.2.1). Catalysed by purine nucleosidase: BCB70_08020.
  Adenosine <=> Adenine. Adenosine + Orthophosphate <=> Adenine + alpha-D-Ribose 1-phosphate (R01561, EC 2.4.2.1). Catalysed by purine-nucleoside phosphorylase: BCB70_09780; purine-nucleoside/S-methyl-5'-thioadenosine phosphorylase / adenosine deaminase: BCB70_00405.
  Xanthine => Xanthosine 5'-phosphate. Xanthosine 5'-phosphate + Diphosphate <=> Xanthine + 5-Phospho-alpha-D-ribose 1-diphosphate (R02142, EC 2.4.2.8). Catalysed by hypoxanthine phosphoribosyltransferase: BCB70_05255.
  Xanthosine 5'-phosphate => Xanthosine. Xanthosine 5'-phosphate + H2O <=> Xanthosine + Orthophosphate (R02719, EC 3.1.3.5). Catalysed by 5'-nucleotidase: BCB70_08640.
  Xanthosine => Xanthine. Xanthosine + H2O <=> Xanthine + D-Ribose (R02143, EC 3.2.2.1). Catalysed by purine nucleosidase: BCB70_08020.
  Xanthosine <=> Xanthine. Xanthosine + Orthophosphate <=> Xanthine + alpha-D-Ribose 1-phosphate (R02297, EC 2.4.2.1). Catalysed by purine-nucleoside phosphorylase: BCB70_09780.
  ATP => dATP. ATP + Formate <=> dATP + CO2 + H2O (R11634, EC 1.1.98.6). Catalysed by ribonucleoside-triphosphate reductase (formate): BCB70_07765.
  GTP => dGTP. GTP + Formate <=> dGTP + CO2 + H2O (R11633, EC 1.1.98.6). Catalysed by ribonucleoside-triphosphate reductase (formate): BCB70_07765.
  UTP => UMP. UTP + H2O <=> UMP + Diphosphate (R00662, EC 3.6.1.-). Catalysed by nucleoside triphosphate pyrophosphatase: BCB70_09865.
  UTP => dUTP. UTP + Formate <=> dUTP + CO2 + H2O (R11635, EC 1.1.98.6). Catalysed by ribonucleoside-triphosphate reductase (formate): BCB70_07765.
  CTP => CMP. CTP + H2O <=> CMP + Diphosphate (R00515, EC 3.6.1.-). Catalysed by nucleoside triphosphate pyrophosphatase: BCB70_09865.
  CTP => dCTP. CTP + Formate <=> dCTP + CO2 + H2O (R11636, EC 1.1.98.6). Catalysed by ribonucleoside-triphosphate reductase (formate): BCB70_07765.
  Guanosine => Guanine. Guanosine + H2O <=> Guanine + D-Ribose (R01677, EC 3.2.2.1). Catalysed by purine nucleosidase: BCB70_08020.
  XTP => Xanthosine 5'-phosphate. XTP + H2O <=> Xanthosine 5'-phosphate + Diphosphate (R02720, EC 3.6.1.66). Catalysed by XTP/dITP diphosphohydrolase: BCB70_10065.
  dIDP <=> dITP. ATP + dIDP <=> ADP + dITP (R03530, EC 2.7.4.6). Catalysed by nucleoside-diphosphate kinase: BCB70_00715.
  dITP => 2'-Deoxyinosine 5'-phosphate. dITP + H2O <=> 2'-Deoxyinosine 5'-phosphate + Diphosphate (R03531, EC 3.6.1.66). Catalysed by XTP/dITP diphosphohydrolase: BCB70_10065.
  2'-Deoxyinosine 5'-phosphate => Deoxyinosine. 2'-Deoxyinosine 5'-phosphate + H2O <=> Deoxyinosine + Orthophosphate (R12958, EC 3.1.3.5). Catalysed by 5'-nucleotidase: BCB70_08640.
  Deoxyinosine <=> Hypoxanthine. Deoxyinosine + Orthophosphate <=> Hypoxanthine + 2-Deoxy-D-ribose 1-phosphate (R02748, EC 2.4.2.1). Catalysed by purine-nucleoside phosphorylase: BCB70_09780.
  IDP <=> ITP. ATP + IDP <=> ADP + ITP (R00722, EC 2.7.4.6). Catalysed by nucleoside-diphosphate kinase: BCB70_00715.
  dAMP <=> dADP. ATP + dAMP <=> ADP + dADP (R01547, EC 2.7.4.3). Catalysed by adenylate kinase: BCB70_09215.
  dAMP => Deoxyadenosine. dAMP + H2O <=> Deoxyadenosine + Orthophosphate (R02088, EC 3.1.3.5). Catalysed by 5'-nucleotidase: BCB70_08640.
  Deoxyadenosine => Deoxyinosine. Deoxyadenosine + H2O <=> Deoxyinosine + Ammonia (R02556, EC 3.5.4.4). Catalysed by adenosine deaminase: BCB70_06980.
  Deoxyadenosine <=> Adenine. Deoxyadenosine + Orthophosphate <=> Adenine + 2-Deoxy-D-ribose 1-phosphate (R02557, EC 2.4.2.1). Catalysed by purine-nucleoside phosphorylase: BCB70_09780.

## Modules complete in this genome
  Adenine ribonucleotide biosynthesis, IMP => ADP,ATP (M00049)
  Guanine ribonucleotide biosynthesis, IMP => GDP,GTP (M00050)
  Deoxyribonucleotide biosynthesis, ADP/GDP/CDP/UDP => dATP/dGTP/dCTP/dUTP (M00053)
  Pyrimidine deoxyribonucleotide biosynthesis, UDP => dTTP (M00938)
